filtered-Reactions.tbl (DriesClose/Validation-PaRMMoSaHN): L-lysine degradation XI (mammalian)
Organism: an organism or community that the file does not name
3 reactions and 1 gene.

reaction | equation | compartment | EC | gene rule | PMID
L-2-Aminoadipate-6-semialdehyde:NAD(P)+ 6-oxidoreductase | PPi + alpha-Aminoadipoyl-C6-AMP → ATP + L-2-Aminoadipate | cytosol | 1.2.1.31 | KMAKEL_20850 | -
L-2-Aminoadipate-6-semialdehyde:NAD+ 6-oxidoreductase | H2O + NAD + 2-Aminoadipate 6-semialdehyde ⇌ 2 H+ + NADH + L-2-Aminoadipate | cytosol | 1.2.1.31 | KMAKEL_20850 | -
L-2-Aminoadipate-6-semialdehyde:NADP+ 6-oxidoreductase | H2O + NADP + 2-Aminoadipate 6-semialdehyde ⇌ 2 H+ + NADPH + L-2-Aminoadipate | cytosol | 1.2.1.31 | KMAKEL_20850 | -